Achromobacter xylosoxidans GCA_039674625.1 (cristalzucsd/Achromobacter_xylosoxidans), a genome-scale metabolic model of Achromobacter xylosoxidans: subsystems with one or two reactions
The model file names no subsystems; reactions are grouped by the subsystem or pathway that their identifiers have in BiGG, VMH, KEGG or MetaCyc, so a group may be only a fragment of its pathway.

Butanoate metabolism
1. HCO3 equilibration reaction (HCO3E), EC 4.2.1.1
   H2O + CO2 <=> H+ + Bicarbonate  (cytoplasm)
   Genes: G_MEN5396700__46__1 [MEN5396700.1] or G_MEN5398221__46__1 [MEN5398221.1]

Nucleotides and nucleic acids
1. Uricase (URIC), EC 1.7.3.3
   O2 + 2 H2O + Urate => Hydrogen peroxide + CO2 + Allantoin  (cytoplasm)
   Genes: G_MEN5396651__46__1 [MEN5396651.1]

ROS Detoxification
1. Superoxide dismutase (SPODM), EC 1.15.1.1
   2 H+ + 2 Superoxide anion => O2 + Hydrogen peroxide  (cytoplasm)
   Genes: G_MEN5400891__46__1 [MEN5400891.1] or G_MEN5400891__46__1 [MEN5400891.1] or G_MEN5397052__46__1 [MEN5397052.1] or G_MEN5397881__46__1 [MEN5397881.1]
2. Catalase (CAT), EC 1.11.1.21, 1.11.1.6
   2 Hydrogen peroxide => O2 + 2 H2O  (cytoplasm)
   Genes: G_MEN5399174__46__1 [MEN5399174.1] or G_MEN5395927__46__1 [MEN5395927.1] or G_MEN5395927__46__1 [MEN5395927.1]

Other Amino Acid Metabolism
1. Choline dehydrogenase (CHOLD), EC 1.1.1.1
   NAD+ + Choline => H+ + Betaine aldehyde + NADH  (cytoplasm)
   Genes: G_MEN5397275__46__1 [MEN5397275.1] or G_MEN5400776__46__1 [MEN5400776.1] or G_MEN5395966__46__1 [MEN5395966.1]

Alternate Carbon
1. Trans-aconitate methyltransferase (ACONMT), EC 2.1.1.144
   S-Adenosyl-L-methionine + Trans-Aconitate => S-Adenosyl-L-homocysteine + E-3-carboxy-2-pentenedioate 6-methyl ester  (cytoplasm)
   Genes: G_MEN5398094__46__1 [MEN5398094.1]
2. Aconitate isomerase (spontaneous) (ACONIs), EC 5.3.3.7
   Trans-Aconitate <=> Cis-Aconitate  (cytoplasm)
   Genes: none (spontaneous)

Biomass and maintenance functions
1. ATP maintenance requirement (ATPM), EC 3.6.1.5, 3.6.3.34, 3.6.3.20, 3.6.3.53, 3.6.3.8, 3.6.3.32, 3.6.4.12, 3.6.3.48, 3.6.3.40, 3.6.3.9, 3.6.3.23, 3.6.3.22, 3.6.3.54, 3.6.3.1, 3.6.1.8, 3.6.3.29, 3.6.3.17, 3.6.3.50, 3.6.3.39, 3.6.3.19, 3.6.3.4, 3.6.3.35, 3.6.3.16, 3.6.4.4, 3.6.3.37, 3.6.4.8, 3.6.3.31, 3.6.3.6, 3.6.4.5, 3.6.3.52, 3.6.3.2, 3.6.3.14, 3.6.3.51, 3.6.3.25, 3.6.3.38, 3.6.3.33, 3.6.3.43, 3.6.4.10, 3.6.4.13, 3.6.3.3, 3.6.3.10, 3.6.3.24, 3.6.3.44, 3.6.3.15, 3.6.3.5, 3.6.1.3, 3.6.1.15, 3.6.4.2, 3.6.4.3, 3.6.3.42, 3.6.3.11, 3.6.3.28, 3.6.3.30, 3.6.4.1, 3.6.4.11, 3.6.3.47, 3.6.4.6, 3.6.3.36, 3.6.3.21, 3.6.3.12, 3.6.3.18, 3.6.3.26, 3.6.3.27, 3.6.3.7, 3.6.4.9, 3.6.4.7, 3.6.3.46, 3.6.3.41, 3.6.3.49
   ATP + H2O => H+ + ADP + Phosphate  (cytoplasm)
2. Nucleoside-triphosphatase (ATP) (NTP1), EC 3.6.1.5, 3.6.3.34, 3.6.3.20, 3.6.3.53, 3.6.3.8, 3.6.3.32, 3.6.4.12, 3.6.3.48, 3.6.3.40, 3.6.3.9, 3.6.3.23, 3.6.3.22, 3.6.3.54, 3.6.3.1, 3.6.1.8, 3.6.3.29, 3.6.3.17, 3.6.3.50, 3.6.3.39, 3.6.3.19, 3.6.3.4, 3.6.3.35, 3.6.3.16, 3.6.4.4, 3.6.3.37, 3.6.4.8, 3.6.3.31, 3.6.3.6, 3.6.4.5, 3.6.3.52, 3.6.3.2, 3.6.3.14, 3.6.3.51, 3.6.3.25, 3.6.3.38, 3.6.3.33, 3.6.3.43, 3.6.4.10, 3.6.4.13, 3.6.3.3, 3.6.3.10, 3.6.3.24, 3.6.3.44, 3.6.3.15, 3.6.3.5, 3.6.1.3, 3.6.1.15, 3.6.4.2, 3.6.4.3, 3.6.3.42, 3.6.3.11, 3.6.3.28, 3.6.3.30, 3.6.4.1, 3.6.4.11, 3.6.3.47, 3.6.4.6, 3.6.3.36, 3.6.3.21, 3.6.3.12, 3.6.3.18, 3.6.3.26, 3.6.3.27, 3.6.3.7, 3.6.4.9, 3.6.4.7, 3.6.3.46, 3.6.3.41, 3.6.3.49
   ATP + H2O => H+ + ADP + Phosphate  (cytoplasm)
   Genes: G_MEN5396548__46__1 [MEN5396548.1] or G_MEN5399800__46__1 [MEN5399800.1]

Cofactor and Prosthetic Group Metabolism
1. Hydrogen peroxide reductase (thioredoxin) (THIORDXi), EC 1.11.1.15, 1.11.1.16
   Hydrogen peroxide + Reduced thioredoxin => Oxidized thioredoxin + 2 H2O  (cytoplasm)
   Genes: (G_MEN5398702__46__1 [MEN5398702.1] and G_MEN5398703__46__1 [MEN5398703.1]) or G_MEN5396423__46__1 [MEN5396423.1] or G_MEN5400582__46__1 [MEN5400582.1] or G_MEN5397388__46__1 [MEN5397388.1] or G_MEN5397080__46__1 [MEN5397080.1] or G_MEN5397406__46__1 [MEN5397406.1]

Iron uptake and metabolism
1. Flavodoxin reductase (NADPH) (FLDR2)
   2 Flavodoxin semi oxidized + NADPH => 2 Flavodoxin reduced + H+ + NADP+  (cytoplasm)
   Genes: G_MEN5398735__46__1 [MEN5398735.1]

Benzoate degradation
1. 3-oxoadipyl-CoA thiolase (3OXCOAT), EC 2.3.1.16, 2.3.1.174
   3-Oxoadipyl-CoA + CoA => Acetyl-CoA + Succinyl-CoA  (cytoplasm)
   Genes: G_MEN5401549__46__1 [MEN5401549.1] or G_MEN5398958__46__1 [MEN5398958.1] or G_MEN5400881__46__1 [MEN5400881.1] or G_MEN5397191__46__1 [MEN5397191.1] or G_MEN5399738__46__1 [MEN5399738.1] or G_MEN5399745__46__1 [MEN5399745.1] or G_MEN5400682__46__1 [MEN5400682.1] or G_MEN5400678__46__1 [MEN5400678.1] or G_MEN5400038__46__1 [MEN5400038.1] or G_MEN5397055__46__1 [MEN5397055.1]

Terpenoid backbone biosynthesis
1. Hydroxymethylglutaryl-CoA lyase (HMGL), EC 4.1.3.4
   Hydroxymethylglutaryl CoA => Acetyl-CoA + Acetoacetate  (cytoplasm)
   Genes: G_MEN5396278__46__1 [MEN5396278.1]

Sulfite metabolism
1. Cyanide sulfurtransferase (CYANST), EC 2.8.1.1
   Hydrogen cyanide + Thiosulfate => Thiocyanate + H+ + Sulfite  (cytoplasm)
   Genes: G_MEN5396498__46__1 [MEN5396498.1] or G_MEN5396755__46__1 [MEN5396755.1]

Glutathione metabolism
1. Glutathione peridoxase (GTHPi), EC 1.11.1.9
   2 Reduced glutathione + Hydrogen peroxide => 2 H2O + Oxidized glutathione  (cytoplasm)
   Genes: G_MEN5400582__46__1 [MEN5400582.1]

Selenoamino acid metabolism
1. Selenophosphate synthase (SELNPS), EC 2.7.9.3
   ATP + H2O + Selenide => Phosphate + AMP + Selenophosphate  (cytoplasm)
   Genes: G_MEN5399348__46__1 [MEN5399348.1]

Glycine, serine and threonine metabolism
1. Betaine-aldehyde dehydrogenase (BETALDHx), EC 1.2.1.8
   NAD+ + H2O + Betaine aldehyde => 2 H+ + Glycine betaine + NADH  (cytoplasm)
   Genes: G_MEN5401402__46__1 [MEN5401402.1]

Alternate Carbon and Nitrogen source, Amines and Polyamines Metabolism
1. Betaine-aldehyde dehydrogenase (BETALDHy), EC 1.2.1.8
   NADP+ + H2O + Betaine aldehyde => 2 H+ + Glycine betaine + NADPH  (cytoplasm)
   Genes: G_MEN5401402__46__1 [MEN5401402.1]

Riboflavin metabolism
1. Acid phosphatase (FMN) (ACP1_FMN), EC 3.1.3.102, 3.1.3.2
   H2O + FMN => Phosphate + Riboflavin  (cytoplasm)
   Genes: G_MEN5399657__46__1 [MEN5399657.1]